Adenine and Adenosine Salvage III (PW548798)

Organism: Parabacteroides sp. 2_1_7
Category: Metabolic
Propagated by homology from PW002072

Summary
Adenosine is first incorporated into the cytosol through either a nupG or a nupC transporter. Once in the cytosol, adenosine is degraded into adenine by reacting with a water and a adenosine nucleosidase, releasing a D-ribofuranose and a adenine. The adenine then reacts with a PRPP through a adenine phosphoribosyltransferase resulting in the release of a pyrophosphate and an AMP . The AMP in turn reacts with a water molecule through a AMP nucleosidase resulting in the release of a D-ribofuranose 5-phosphate and a adenine.